Pathway: Phenazine biosynthesis - Pseudomonas aeruginosa PA1
KEGG pathway paep00405
Organism: Pseudomonas aeruginosa PA1 (Prokaryotes > Bacteria > other Gammaproteobacteria > Pseudomonas)
Derived from the reference map by orthology, which does not show that the pathway is active here.
Class: Metabolism > Biosynthesis of other secondary metabolites

Pyocyanine biosynthesis, chorismate => pyocyanine (module M00835, complete in this genome)
1. Chorismate => 2-Amino-2-deoxyisochorismate. 2-Amino-2-deoxyisochorismate + L-Glutamate <=> Chorismate + L-Glutamine (R08956, EC 2.6.1.86). Catalysed by 2-amino-4-deoxychorismate synthase: PA1S_03750, PA1S_16425.
2. 2-Amino-2-deoxyisochorismate => (5S,6S)-6-Amino-5-hydroxycyclohexa-1,3-diene-1-carboxylate. 2-Amino-2-deoxyisochorismate + H2O <=> (5S,6S)-6-Amino-5-hydroxycyclohexa-1,3-diene-1-carboxylate + Pyruvate (R11463, EC 3.3.2.15). Catalysed by trans-2,3-dihydro-3-hydroxyanthranilic acid synthase: PA1S_03755, PA1S_16430.
3. (5S,6S)-6-Amino-5-hydroxycyclohexa-1,3-diene-1-carboxylate <=> (1R,6S)-6-Amino-5-oxocyclohex-2-ene-1-carboxylate (R09707, EC 5.3.3.17). Catalysed by trans-2,3-dihydro-3-hydroxyanthranilate isomerase: PA1S_03745, PA1S_16420, PA1S_25575.
4. (1R,6S)-6-Amino-5-oxocyclohex-2-ene-1-carboxylate => (1R,5aS,6R)-4a-Hydroxy-1,4,4a,5,5a,6,9,10a-octahydrophenazine-1,6-dicarboxylate. 2 (1R,6S)-6-Amino-5-oxocyclohex-2-ene-1-carboxylate <=> (1R,5aS,6R)-4a-Hydroxy-1,4,4a,5,5a,6,9,10a-octahydrophenazine-1,6-dicarboxylate + H2O (R11568). Catalysed by phenazine biosynthesis protein: PA1S_03765, PA1S_03770, PA1S_16440, PA1S_16445.
5. (1R,5aS,6R)-4a-Hydroxy-1,4,4a,5,5a,6,9,10a-octahydrophenazine-1,6-dicarboxylate => (1R,6R)-1,4,5,5a,6,9-Hexahydrophenazine-1,6-dicarboxylate. (1R,5aS,6R)-4a-Hydroxy-1,4,4a,5,5a,6,9,10a-octahydrophenazine-1,6-dicarboxylate <=> (1R,6R)-1,4,5,5a,6,9-Hexahydrophenazine-1,6-dicarboxylate + H2O (R11569). Catalysed by phenazine biosynthesis protein: PA1S_03765, PA1S_03770, PA1S_16440, PA1S_16445.
6. (1R,6R)-1,4,5,5a,6,9-Hexahydrophenazine-1,6-dicarboxylate => (1R,10aS)-1,4,10,10a-Tetrahydrophenazine-1-carboxylate. (1R,6R)-1,4,5,5a,6,9-Hexahydrophenazine-1,6-dicarboxylate + Oxygen <=> (1R,10aS)-1,4,10,10a-Tetrahydrophenazine-1-carboxylate + Hydrogen peroxide + CO2 (R11570). Non-enzymatic.
7. (1R,10aS)-1,4,10,10a-Tetrahydrophenazine-1-carboxylate => (10aS)-10,10a-Dihydrophenazine-1-carboxylate. (1R,10aS)-1,4,10,10a-Tetrahydrophenazine-1-carboxylate + Oxygen <=> (10aS)-10,10a-Dihydrophenazine-1-carboxylate + Hydrogen peroxide (R11491, EC 1.10.3.16). Catalysed by dihydrophenazinedicarboxylate synthase: PA1S_03740, PA1S_16415.
8. (10aS)-10,10a-Dihydrophenazine-1-carboxylate <=> 5,10-Dihydrophenazine-1-carboxylate (R11576). Non-enzymatic.
9. 5,10-Dihydrophenazine-1-carboxylate => Phenazine-1-carboxylate. 5,10-Dihydrophenazine-1-carboxylate + Oxygen <=> Phenazine-1-carboxylate + Hydrogen peroxide (R11577). Non-enzymatic.
10. Phenazine-1-carboxylate => 5-Methylphenazine-1-carboxylate. S-Adenosyl-L-methionine + Phenazine-1-carboxylate + H+ <=> S-Adenosyl-L-homocysteine + 5-Methylphenazine-1-carboxylate (R11533, EC 2.1.1.327). Catalysed by phenazine-1-carboxylate N-methyltransferase: PA1S_03775.
11. 5-Methylphenazine-1-carboxylate => Pyocyanine. 5-Methylphenazine-1-carboxylate + NADH + Oxygen <=> Pyocyanine + NAD+ + CO2 + H2O (R11346, EC 1.14.13.218). Catalysed by 5-methylphenazine-1-carboxylate 1-monooxygenase: PA1S_03735.

PQS (Pseudomonas quinolone signal) biosynthesis, anthranilate (+ octanoyl-CoA) => HHQ => PQS (module M01065, complete in this genome)
1. Anthranilate => Anthraniloyl-CoA. ATP + Anthranilate + CoA <=> AMP + Diphosphate + Anthraniloyl-CoA (R00982, EC 6.2.1.32). Catalysed by anthranilate-CoA ligase: PA1S_20990.
2. Anthraniloyl-CoA => S-Anthraniloyl-L-cysteinyl-protein. Anthraniloyl-CoA + L-Cysteinyl-protein <=> S-Anthraniloyl-L-cysteinyl-protein + CoA (R11586, EC 2.3.1.262). Catalysed by anthraniloyl-CoA anthraniloyltransferase: PA1S_20975.
3. S-Anthraniloyl-L-cysteinyl-protein => (2-Aminobenzoyl)acetyl-CoA. S-Anthraniloyl-L-cysteinyl-protein + Malonyl-CoA <=> (2-Aminobenzoyl)acetyl-CoA + CO2 + S-Anthraniloyl-L-cysteinyl-protein (R11587, EC 2.3.1.262). Catalysed by anthraniloyl-CoA anthraniloyltransferase: PA1S_20975.
4. (2-Aminobenzoyl)acetyl-CoA => (2-Aminobenzoyl)acetate. (2-Aminobenzoyl)acetyl-CoA + H2O <=> (2-Aminobenzoyl)acetate + CoA (R11542, EC 3.1.2.32). Catalysed by 2-aminobenzoylacetyl-CoA thioesterase: PA1S_20970.
5. New starting compound: Octanoyl-CoA => S-Octanoyl-L-cysteinyl-protein. Octanoyl-CoA + L-Cysteinyl-protein <=> S-Octanoyl-L-cysteinyl-protein + CoA (R10590, EC 2.3.1.230). Catalysed by 2-heptyl-4(1H)-quinolone synthase subunit PqsB: PA1S_20985; 2-heptyl-4(1H)-quinolone synthase subunit PqsC: PA1S_20980.
6. S-Octanoyl-L-cysteinyl-protein + (2-Aminobenzoyl)acetate => 1-(2-Aminophenyl)decane-1,3-dione. S-Octanoyl-L-cysteinyl-protein + (2-Aminobenzoyl)acetate <=> 1-(2-Aminophenyl)decane-1,3-dione + CO2 + L-Cysteinyl-protein (R11589, EC 2.3.1.230). Catalysed by 2-heptyl-4(1H)-quinolone synthase subunit PqsB: PA1S_20985; 2-heptyl-4(1H)-quinolone synthase subunit PqsC: PA1S_20980.
7. 1-(2-Aminophenyl)decane-1,3-dione => 2-Heptyl-4(1H)-quinolone. 1-(2-Aminophenyl)decane-1,3-dione <=> 2-Heptyl-4(1H)-quinolone + H2O (R11590, EC 2.3.1.230). Catalysed by 2-heptyl-4(1H)-quinolone synthase subunit PqsB: PA1S_20985; 2-heptyl-4(1H)-quinolone synthase subunit PqsC: PA1S_20980.
8. 2-Heptyl-4(1H)-quinolone => 2-Heptyl-3-hydroxy-quinolone. 2-Heptyl-4(1H)-quinolone + NADH + H+ + Oxygen <=> 2-Heptyl-3-hydroxy-quinolone + NAD+ + H2O (R10467, EC 1.14.13.182). Catalysed by 2-heptyl-3-hydroxy-4(1H)-quinolone synthase: PA1S_12675.

Further reactions
Chorismate => Anthranilate. Chorismate + L-Glutamine <=> Anthranilate + Pyruvate + L-Glutamate (R00986, EC 4.1.3.27). Catalysed by anthranilate synthase component I: PA1S_03085, PA1S_20965; anthranilate synthase component II: PA1S_03275, PA1S_20960.
(1R,6R)-1,4,5,5a,6,9-Hexahydrophenazine-1,6-dicarboxylate => (1R,10aS)-1,4,10,10a-Tetrahydrophenazine-1,6-dicarboxylate. (1R,6R)-1,4,5,5a,6,9-Hexahydrophenazine-1,6-dicarboxylate + Oxygen <=> (1R,10aS)-1,4,10,10a-Tetrahydrophenazine-1,6-dicarboxylate + Hydrogen peroxide (R11489, EC 1.10.3.16). Catalysed by dihydrophenazinedicarboxylate synthase: PA1S_03740, PA1S_16415.
(1R,10aS)-1,4,10,10a-Tetrahydrophenazine-1,6-dicarboxylate => (5aS)-5,5a-Dihydrophenazine-1,6-dicarboxylate. (1R,10aS)-1,4,10,10a-Tetrahydrophenazine-1,6-dicarboxylate + Oxygen <=> (5aS)-5,5a-Dihydrophenazine-1,6-dicarboxylate + Hydrogen peroxide (R11490, EC 1.10.3.16). Catalysed by dihydrophenazinedicarboxylate synthase: PA1S_03740, PA1S_16415.
(1R)-1,4,5,10-Tetrahydrophenazine-1-carboxylate => 5,10-Dihydrophenazine-1-carboxylate. (1R)-1,4,5,10-Tetrahydrophenazine-1-carboxylate + Oxygen <=> 5,10-Dihydrophenazine-1-carboxylate + Hydrogen peroxide (R11492, EC 1.10.3.16). Catalysed by dihydrophenazinedicarboxylate synthase: PA1S_03740, PA1S_16415.
Phenazine-1-carboxylate => 1-Hydroxyphenazine. Phenazine-1-carboxylate + NADH + Oxygen + H+ <=> 1-Hydroxyphenazine + NAD+ + CO2 + H2O (R11578, EC 1.14.13.218). Catalysed by 5-methylphenazine-1-carboxylate 1-monooxygenase: PA1S_03735.

Modules complete in this genome
Pyocyanine biosynthesis, chorismate => pyocyanine (M00835)
PQS (Pseudomonas quinolone signal) biosynthesis, anthranilate (+ octanoyl-CoA) => HHQ => PQS (M01065)
